Glycolysis / Gluconeogenesis in Cellulomonas massiliensis JC225
Subsystem of EMBL GEMs Cellulomonas massiliensis JC225, a genome-scale metabolic model of Cellulomonas massiliensis JC225. It holds 21 reactions and 34 genes.
The model file names no subsystems; reactions are grouped by the subsystem or pathway that their identifiers have in BiGG, VMH, KEGG or MetaCyc, so a group may be only a fragment of its pathway.

1. Alcohol dehydrogenase (ethanol, NADP) (ALCD2y), EC 1.1.1.1, 1.1.1.184, 1.1.1.2
   Ethanol + NADP+ ⇌ Acetaldehyde + H+ + NADPH  (cytosol)
   Genes: WP_026075523.1

2. Enolase (ENO), EC 4.2.1.11
   D-Glycerate 2-phosphate ⇌ H2O + Phosphoenolpyruvate  (cytosol)
   Genes: WP_019136265.1

3. Pyruvate kinase (PYK), EC 2.7.1.40
   ADP + H+ + Phosphoenolpyruvate → ATP + Pyruvate  (cytosol)
   Genes: WP_019136868.1 or WP_026075466.1

4. L-lactate dehydrogenase (LDH_L), EC 1.1.1.27
   L-Lactate + NAD+ ⇌ H+ + NADH + Pyruvate  (cytosol)
   Genes: WP_019135695.1 or WP_019137457.1

5. Glycine-cleavage complex (GCCc), EC 1.8.1.4
   NAD+ + Dihydrolipolprotein → H+ + NADH + Lipoylprotein  (cytosol)
   Genes: WP_019137634.1 and WP_040398898.1

6. Hexokinase (D-glucose:ATP) (HEX1), EC 2.7.1.2
   ATP + D-Glucose → ADP + D-Glucose 6-phosphate + H+  (cytosol)
   Genes: WP_019136448.1 or WP_019136954.1 or WP_019137657.1 or WP_019137737.1

7. Glucose-6-phosphate isomerase (PGI), EC 5.3.1.9
   D-Glucose 6-phosphate ⇌ D-Fructose 6-phosphate  (cytosol)
   Genes: WP_019137664.1

8. Phosphofructokinase (PFK), EC 2.7.1.11
   ATP + D-Fructose 6-phosphate → ADP + D-Fructose 1,6-bisphosphate + H+  (cytosol)
   Genes: WP_019136957.1 or WP_081596401.1 or WP_081596449.1

9. Fructose-bisphosphate aldolase (FBA), EC 4.1.2.13
   D-Fructose 1,6-bisphosphate ⇌ Dihydroxyacetone phosphate + Glyceraldehyde 3-phosphate  (cytosol)
   Genes: WP_019135232.1 or WP_019136563.1 or WP_019137206.1 or WP_026075518.1

10. Triose-phosphate isomerase (TPI), EC 5.3.1.1
   Dihydroxyacetone phosphate ⇌ Glyceraldehyde 3-phosphate  (cytosol)
   Genes: WP_019137232.1 or WP_019137233.1

11. Glyceraldehyde-3-phosphate dehydrogenase (GAPD), EC 1.2.1.59
   Glyceraldehyde 3-phosphate + NAD+ + Phosphate ⇌ 3-Phospho-D-glyceroyl phosphate + H+ + NADH  (cytosol)
   Genes: WP_019137234.1

12. Phosphoglycerate kinase (PGK), EC 2.7.2.3
   3-Phospho-D-glycerate + ATP ⇌ 3-Phospho-D-glyceroyl phosphate + ADP  (cytosol)
   Genes: WP_019137233.1

13. Fructose-bisphosphatase (FBP), EC 3.1.3.11
   D-Fructose 1,6-bisphosphate + H2O → D-Fructose 6-phosphate + Phosphate  (cytosol)
   Genes: WP_019137771.1

14. PEPCK re (PEPCK_re), EC 4.1.1.32
   GTP + Oxaloacetate → CO2 + GDP + Phosphoenolpyruvate  (cytosol)
   Genes: WP_019135038.1

15. Phosphoglycerate mutase (PGM), EC 5.4.2.12
   D-Glycerate 2-phosphate ⇌ 3-Phospho-D-glycerate  (cytosol)
   Genes: WP_019135860.1 or WP_019135976.1 or WP_019136518.1 or WP_019136734.1

16. 1,4-alpha-glucan branching enzyme (glycogen -> bglycogen) (GLBRAN2), EC 2.4.1.18
   Glycogen → Branching glycogen  (cytosol)
   Genes: WP_019137847.1

17. Glycogen phosphorylase (GLCP2), EC 2.4.1.1
   Branching glycogen + Phosphate → D-Glucose 1-phosphate  (cytosol)
   Genes: WP_040398946.1

18. Glucose-1-phosphate adenylyltransferase (GLGC), EC 2.7.7.27
   ATP + D-Glucose 1-phosphate + H+ → ADPglucose + Diphosphate  (cytosol)
   Genes: WP_026075473.1

19. Glycogen synthase (ADPGlc) (GLCS1), EC 2.4.1.21
   ADPglucose → ADP + Glycogen + H+  (cytosol)
   Genes: WP_019135055.1

20. Glycogen phosphorylase (GLCP)
   Glycogen + Phosphate → D-Glucose 1-phosphate  (cytosol)
   Genes: WP_019137847.1 or WP_040398946.1

21. Glycogen debranching enzyme (bglycogen -> glycogen) (GLDBRAN2), EC 2.4.1.18
   Branching glycogen → Glycogen  (cytosol)
   Genes: WP_019137026.1

Genes: WP_026075523.1, WP_019136265.1, WP_019135232.1, WP_019136563.1, WP_019137206.1, WP_026075518.1, WP_019137771.1, WP_019137234.1, WP_019137634.1, WP_040398898.1, WP_019137847.1, WP_040398946.1, WP_019135055.1, WP_019137026.1, WP_026075473.1, WP_019136448.1, WP_019136954.1, WP_019137657.1, WP_019137737.1, WP_019135695.1, WP_019137457.1, WP_019135038.1, WP_019136957.1, WP_081596401.1, WP_081596449.1, WP_019137664.1, WP_019137233.1, WP_019135860.1, WP_019135976.1, WP_019136518.1, WP_019136734.1, WP_019136868.1, WP_026075466.1, WP_019137232.1